Clostridium nexile DSM 1787 (cgj-tang/MAMBO_MCMC_run): Arginine and proline metabolism
Organism: [Clostridium] nexile DSM 1787
23 reactions and 35 genes.
The model file names no subsystems; reactions are grouped by the subsystem or pathway that their identifiers have in BiGG, VMH, KEGG or MetaCyc, so a group may be only a fragment of its pathway.

- 5-Aminopentanoate + Lipoate <-> dihydrolipoate + H+ + D-proline in the cytosol. 5-Aminopentanoate:lipoate oxidoreductase (cyclizing) (EC 1.4.1.12, 1.21.4.1), encoded by (0000000.0.peg.2393 and 0000000.0.peg.2394 and 0000000.0.peg.2395) or 0000000.0.peg.3754 or 0000000.0.peg.3754.
- L-proline <-> D-proline in the cytosol. proline racemase (EC 5.1.1.4), encoded by 0000000.0.peg.2390.
- 4-Aminobutanal + H2O + NAD+ -> 4-Aminobutanoate + 2 H+ + NADH in the cytosol. Aminobutyraldehyde dehydrogenase (EC 1.2.1.19), encoded by 0000000.0.peg.2439.
- N(2)-acetyl-L-ornithine + 2-Oxoglutarate <-> 2-acetamido-5-oxopentanoate + L-glutamate(1-) in the cytosol. acetylornithine transaminase (EC 2.6.1.11), encoded by 500632.7.peg.420.
- 2-acetamido-5-oxopentanoate + NADP+ + phosphate <-> N-acetyl-L-gamma-glutamyl phosphate(3-) + H+ + NADPH in the cytosol. N-acetyl-g-glutamyl-phosphate reductase (EC 1.2.1.38), encoded by 500632.7.peg.424.
- Acetyl-CoA + L-glutamate(1-) -> N-acetyl-L-glutamate(2-) + CoA + H+ in the cytosol. N-acetylglutamate synthase (EC 2.3.1.1), encoded by 500632.7.peg.422 or 500632.7.peg.423.
- N-acetyl-L-glutamate(2-) + ATP -> N-acetyl-L-gamma-glutamyl phosphate(3-) + ADP in the cytosol. acetylglutamate kinase (EC 2.7.2.8), encoded by 500632.7.peg.421.
- ATP + L-glutamate(1-) -> ADP + L-Glutamate 5-phosphate in the cytosol. glutamate 5-kinase (EC 2.7.2.11), encoded by 500632.7.peg.426.
- L-Glutamate 5-phosphate + H+ + NADPH <-> L-Glutamate 5-semialdehyde + NADP+ + phosphate in the cytosol. Glutamate-5-semialdehyde dehydrogenase, reversible (EC 1.2.1.41), encoded by 500632.7.peg.425.
- L-Glutamate 5-semialdehyde -> 1-Pyrroline-5-carboxylate + H2O + H+ in the cytosol. L-glutamate 5-semialdehyde dehydratase (spontaneous) (EC 2.4.1.38), no gene assigned.
- NADP+ + L-proline <-> 1-Pyrroline-5-carboxylate + 2 H+ + NADPH in the cytosol. L-ProlineNADP+ 5-oxidoreductase (EC 1.5.1.2), encoded by 500632.7.peg.2516 or 500632.7.peg.3145 or 500632.7.peg.3779.
- N(omega)-(L-Arginino)succinate <-> L-argininium(1+) + Fumarate in the cytosol. argininosuccinate lyase (EC 4.3.2.1), encoded by 500632.7.peg.2842 or 500632.7.peg.333.
- L-argininium(1+) + H+ -> agmatinium(2+) + CO2 in the cytosol. arginine decarboxylase (EC 4.1.1.19), encoded by 0000000.0.peg.1820 or 0000000.0.peg.3196.
- agmatinium(2+) + H2O -> Putrescine + Urea in the cytosol. agmatinase (EC 3.5.3.11), encoded by 0000000.0.peg.1818.
- S-Adenosylmethioninamine + Putrescine -> 5-Methylthioadenosine + H+ + Spermidine in the cytosol. spermidine synthase (EC 2.5.1.16), encoded by 0000000.0.peg.1819.
- 5-Methylthioadenosine + H2O -> 5-Methylthio-D-ribose + Adenine in the cytosol. methylthioadenosine nucleosidase (EC 3.2.2.16), encoded by 0000000.0.peg.1814 or 0000000.0.peg.3124.
- 2 ATP + L-glutamine + H2O + Bicarbonate -> 2 ADP + Carbamoyl phosphate + L-glutamate(1-) + 2 H+ + phosphate in the cytosol. carbamoyl-phosphate synthase (glutamine-hydrolysing) (EC 6.3.5.5), encoded by 500632.7.peg.3198 or (500632.7.peg.472 and 500632.7.peg.473).
- N(2)-acetyl-L-ornithine + Carbamoyl phosphate -> N-Acetyl-L-citrulline + phosphate in the cytosol. N-acetylornithine carbamoyltransferase (EC 2.1.3.9), encoded by 500632.7.peg.484.
- Carbamoyl phosphate + Ornithine <-> L-citrulline + H+ + phosphate in the cytosol. ornithine carbamoyltransferase (EC 2.1.3.3), encoded by 0000000.0.peg.484.
- 2-Oxoglutarate + erythro-4-hydroxy-L-glutamate(1-) -> 4-hydroxy-2-oxoglutarate(2-) + L-glutamate(1-) in the cytosol. L-erythro-4-Hydroxyglutamate:2-oxoglutarate aminotransferase (EC 2.6.1.1), encoded by 0000000.0.peg.1748 or 0000000.0.peg.180.
- Ornithine -> Ammonium + L-proline in the cytosol. ornithine cyclodeaminase (EC 4.3.1.12), encoded by 0000000.0.peg.400.
- NAD+ + L-proline -> 1-Pyrroline-5-carboxylate + 2 H+ + NADH in the cytosol. L-ProlineNAD+ 5-oxidoreductase (EC 1.5.1.2), encoded by 0000000.0.peg.2516 or 0000000.0.peg.3145 or 0000000.0.peg.3779.
- H+ + Ornithine -> CO2 + Putrescine in the cytosol. Ornithine Decarboxylase (EC 4.1.1.17), encoded by 0000000.0.peg.3196.

Genes: 0000000.0.peg.2393, 0000000.0.peg.2394, 0000000.0.peg.2395, 0000000.0.peg.3754, 0000000.0.peg.2439, 500632.7.peg.421, 500632.7.peg.422, 500632.7.peg.423, 500632.7.peg.484, 500632.7.peg.420, 0000000.0.peg.1818, 500632.7.peg.424, 0000000.0.peg.1820, 0000000.0.peg.3196, 500632.7.peg.2842, 500632.7.peg.333, 500632.7.peg.3198, 500632.7.peg.472, 500632.7.peg.473, 0000000.0.peg.1748, 0000000.0.peg.180, 500632.7.peg.425, 500632.7.peg.426, 0000000.0.peg.1814, 0000000.0.peg.3124, 0000000.0.peg.484, 0000000.0.peg.400, 500632.7.peg.2516, 500632.7.peg.3145, 500632.7.peg.3779, 0000000.0.peg.2516, 0000000.0.peg.3145, 0000000.0.peg.3779, 0000000.0.peg.2390, 0000000.0.peg.1819